mko_bigg_model (xinlia/BuildGEM): Inorganic Ion Transport and Metabolism
Organism: Methylomonas koyamae
31 reactions.
The model file names no subsystems; reactions are grouped by the subsystem or pathway that their identifiers have in BiGG, VMH, KEGG or MetaCyc, so a group may be only a fragment of its pathway.

- Fe2+ [periplasm] -> Fe2+ [cytosol]. Iron (+2) transport in via permease (no H+), no gene assigned.
- 4 Fe2+ + 4 H+ + O2 -> 4 Iron (Fe3+) + 2 H2O in the cytosol. Ferroxidase (EC 1.16.3.1), no gene assigned.
- ATP C10H12N5O13P3 [cytosol] + H2O [cytosol] + Magnesium [periplasm] -> Magnesium [cytosol] + ADP C10H12N5O10P2 [cytosol] + H+ [cytosol] + Phosphate [cytosol]. Magnesium (Mg+2) ABC transporter (ubtake, periplasm) (EC 3.6.3.2), no gene assigned.
- ATP C10H12N5O13P3 [cytosol] + H2O [cytosol] + Phosphate [periplasm] -> ADP C10H12N5O10P2 [cytosol] + H+ [cytosol] + 2 Phosphate [cytosol]. Phosphate transport via ABC system (uptake, periplasm) (EC 3.6.3.27), no gene assigned.
- Calcium [cytosol] + Sodium [periplasm] -> Calcium [periplasm] + Sodium [cytosol]. Calcium / sodium antiporter (1:1), no gene assigned.
- ATP C10H12N5O13P3 [cytosol] + H2O [cytosol] + Thiosulfate [periplasm] -> ADP C10H12N5O10P2 [cytosol] + H+ [cytosol] + Phosphate [cytosol] + Thiosulfate [cytosol]. Thiosulfate transport via ABC system (periplasm) (EC 3.6.3.25), no gene assigned.
- Fe2+ [periplasm] + H+ [periplasm] -> Fe2+ [cytosol] + H+ [cytosol]. Iron (II) transport in via proton symport (periplasm), no gene assigned.
- ATP C10H12N5O13P3 [cytosol] + H2O [cytosol] + Sulfate [periplasm] -> ADP C10H12N5O10P2 [cytosol] + H+ [cytosol] + Phosphate [cytosol] + Sulfate [cytosol]. Sulfate transport via ABC system (periplasm) (EC 3.6.3.25), no gene assigned.
- 2 Farnesyl diphosphate -> Presqualene diphosphate + Diphosphate in the cytosol. Presqualene-diphosphate synthase (EC 2.5.1.103, 2.5.1.21, 2.5.1.96), no gene assigned.
- 2 Chloride [periplasm] + H+ [cytosol] -> 2 Chloride [cytosol] + H+ [periplasm]. Chloride transport out via proton antiport (2:1) (periplasm), no gene assigned.
- H+ [periplasm] + Phosphate [periplasm] -> H+ [cytosol] + Phosphate [cytosol]. Phosphate reversible transport via symport (periplasm), no gene assigned.
- Selenite + 4 Reduced glutathione + 2 H+ -> Selenodiglutathione + Oxidized glutathione + 3 H2O in the cytosol. Selenate glutathione reductase, no gene assigned.
- Magnesium [periplasm] -> Magnesium [cytosol]. Magnesium (+2) transport in via diffusion, no gene assigned.
- Ammonium [periplasm] -> Ammonium [cytosol]. Ammonia reversible transport (periplasm), no gene assigned.
- O2 [periplasm] -> O2 [cytosol]. O2 transport via diffusion (periplasm), no gene assigned.
- Cadmium [periplasm] -> Cadmium [cytosol]. Cadmium (+2) transport in via permease (no H+), no gene assigned.
- Cadmium [cytosol] + H+ [periplasm] -> Cadmium [periplasm] + H+ [cytosol]. Cadmium (Cd+2) transport out via proton antiport (periplasm), no gene assigned.
- Potassium [periplasm] + H+ [periplasm] -> Potassium [cytosol] + H+ [cytosol]. Potassium transport in via proton symport (periplasm), no gene assigned.
- H+ [periplasm] + Potassium [cytosol] -> H+ [cytosol] + Potassium [periplasm]. Potassium transport out via proton antiport (periplasm), no gene assigned.
- ATP C10H12N5O13P3 [cytosol] + H2O [cytosol] + Potassium [periplasm] -> ADP C10H12N5O10P2 [cytosol] + H+ [cytosol] + Potassium [cytosol] + Phosphate [cytosol]. Potassium ABC transporter (periplasm) (EC 3.6.3.10, 3.6.3.12), no gene assigned.
- Copper [periplasm] -> Copper [cytosol]. Copper transport in via permease (no H+), no gene assigned.
- ATP C10H12N5O13P3 [cytosol] + Copper [cytosol] + H2O [cytosol] -> ADP C10H12N5O10P2 [cytosol] + Copper [periplasm] + H+ [cytosol] + Phosphate [cytosol]. Copper (Cu+2) ABC transporter (periplasm) (EC 3.6.3.4), no gene assigned.
- Manganese [periplasm] -> Manganese [cytosol]. Manganese transport in via permease (no H+), no gene assigned.
- H+ [periplasm] + Manganese [cytosol] -> H+ [cytosol] + Manganese [periplasm]. Manganese (Mn+2) transport out via proton antiport (periplasm), no gene assigned.
- Zinc [periplasm] -> Zinc [cytosol]. Zinc transport in via permease (no H+), no gene assigned.
- H+ [periplasm] + Zinc [cytosol] -> H+ [cytosol] + Zinc [periplasm]. Zinc (Zn+2) transport out via proton antiport (periplasm), no gene assigned.
- ATP C10H12N5O13P3 [cytosol] + H2O [cytosol] + Zinc [cytosol] -> ADP C10H12N5O10P2 [cytosol] + H+ [cytosol] + Phosphate [cytosol] + Zinc [periplasm]. Zinc (Zn+2) ABC transporter, efflux (periplasm) (EC 3.6.3.5), no gene assigned.
- ATP C10H12N5O13P3 [cytosol] + H2O [cytosol] + Nickel [periplasm] -> Nickel [cytosol] + ADP C10H12N5O10P2 [cytosol] + H+ [cytosol] + Phosphate [cytosol]. Nickel transport via ABC system (uptake, periplasm) (EC 3.6.3.24), no gene assigned.
- H+ [periplasm] + Nickel [cytosol] -> H+ [cytosol] + Nickel [periplasm]. Nickle (Ni+2) transport out via proton antiport (periplasm), no gene assigned.
- Co2+ [periplasm] -> Co2+ [cytosol]. Cobalt transport in via permease (no H+), no gene assigned.
- Co2+ [cytosol] + H+ [periplasm] -> Co2+ [periplasm] + H+ [cytosol]. Cobalt (Co+2) transport out via proton antiport (periplasm), no gene assigned.